One subsystem of AGORA2 Escherichia coli P0301867 11, a genome-scale metabolic model of Escherichia coli P0301867 11, version 2.01: 184 reactions and 3 genes.

reaction | equation | compartment | EC | gene rule | PMID
1-hydroxy S-ibuprofen beta-glucuronidase | 1-hydroxy S-ibuprofen-glucuronide + H2O -> 1-hydroxy S-ibuprofen + D-glucuronate + H+ | cytosol | - | 1116072.3.1834_56.peg | -
1-OH-midazolam-glucuronide beta-glucuronidase | 1-OH-midazolam-glucuronide + H2O -> 1-OH-midazolam + D-glucuronate | cytosol | - | 1116072.3.1834_56.peg | -
2-hydroxy-atorvastatin-acyl-glucuronide beta-glucuronidase | 2-hydroxy-atorvastatin-acyl-glucuronide + H2O -> 2-hydroxy-atorvastatin-acid / ortho-hydroxy-atorvastatin acid + D-glucuronate + H+ | cytosol | - | 1116072.3.1834_56.peg | -
2-hydroxy-atorvastatin-lactone-glucuronide beta-glucuronidase | 2-hydroxy-atorvastatin-lactone-glucuronide + H2O -> 2-hydroxy-atorvastatin-lactone / ortho-hydroxy-atorvastatin lactone + D-glucuronate | cytosol | - | 1116072.3.1834_56.peg | -
2-hydroxy-S-ibuprofen beta-glucuronidase | 2-hydroxy S-ibuprofen-glucuronide + H2O -> 2-hydroxy-S-ibuprofen + D-glucuronate + H+ | cytosol | - | 1116072.3.1834_56.peg | -
2-Hydroxy Carbamazepine Glucuronide beta-glucuronidase | 2-Hydroxy Carbamazepine Glucuronide + H2O -> 2-Hydroxycarbamazepine + D-glucuronate | cytosol | - | 1116072.3.1834_56.peg | -
2-Hydroxymetronidazole Glucuronide beta-glucuronidase | 2-Hydroxymetronidazole Glucuronide + H2O -> 2-Hydroxymetronidazole + D-glucuronate | cytosol | - | 1116072.3.1834_56.peg | -
3-hydroxy S-ibuprofen beta-glucuronidase | 3-hydroxy S-ibuprofen-glucuronide + H2O -> 3-hydroxy S-ibuprofen + D-glucuronate + H+ | cytosol | - | 1116072.3.1834_56.peg | -
3-Hydroxy Carbamazepine Glucuronide beta-glucuronidase | 3-Hydroxy Carbamazepine Glucuronide + H2O -> 3-Hydroxycarbamazepine + D-glucuronate | cytosol | - | 1116072.3.1834_56.peg | -
3-Hydroxydesloratadine Glucuronide beta-glucuronidase | 3-Hydroxydesloratadine Glucuronide + H2O -> 3-Hydroxydesloratadine + D-glucuronate | cytosol | - | 1116072.3.1834_56.peg | -
3-Hydroxy N-Desethylamiodarone Glucuronide (3-Hydroxy_MDEA_Glc) (M15) beta-glucuronidase | 3-Hydroxy N-Desethylamiodarone Glucuronide (3-Hydroxy_MDEA_Glc) (M15) + H2O -> 3-Hydroxy N-Desethylamiodarone (3-Hydroxy_MDEA) (M8) + D-glucuronate | cytosol | - | 1116072.3.1834_56.peg | -
3-Hydroxymorphinan O-Glucuronide beta-glucuronidase | 3-Hydroxymorphinan O-Glucuronide + H2O -> 3-Hydroxymorphinan + D-glucuronate | cytosol | - | 1116072.3.1834_56.peg | -
4-Dehydroxytempol 1-O-Glucuronide beta-glucuronidase | 4-Dehydroxytempol 1-O-Glucuronide + H2O -> 4-Dehydroxytempol + D-glucuronate + H+ | cytosol | - | 1116072.3.1834_56.peg | -
4-OH-midazolam-glucuronide beta-glucuronidase | 4-OH-midazolam-glucuronide + H2O -> 4-OH-midazolam + D-glucuronate | cytosol | - | 1116072.3.1834_56.peg | -
4-Hydroxydiclofenac Glucuronide beta-glucuronidase | 4-Hydroxydiclofenac Glucuronide + H2O -> 4-Hydroxydiclofenac + D-glucuronate + H+ | cytosol | - | 1116072.3.1834_56.peg | -
4-Hydroxybenzyl Ketoprofen Glucuronide beta-glucuronidase | 4-Hydroxybenzyl Ketoprofen Glucuronide + H2O -> 4-Hydroxybenzyl Ketoprofen + D-glucuronate + H+ | cytosol | - | 1116072.3.1834_56.peg | -
4-Hydroxy Levamisole Glucuronide beta-glucuronidase | 4-Hydroxy Levamisole Glucuronide + H2O -> 4-Hydroxy Levamisole (M1) + D-glucuronate | cytosol | - | 1116072.3.1834_56.peg | -
4-Hydroxymethamphetamine Glucuronide beta-glucuronidase | 4-Hydroxymethamphetamine Glucuronide + H2O -> 4-Hydroxymethamphetamine + D-glucuronate + H+ | cytosol | - | 1116072.3.1834_56.peg | -
4-Hydroxypropranolol Glucuronide beta-glucuronidase | 4-Hydroxypropranolol Glucuronide + H2O -> 4-Hydroxypropanolol + D-glucuronate | cytosol | - | 1116072.3.1834_56.peg | -
4-Hydroxy Triazolam Glucuronide beta-glucuronidase | 4-Hydroxy Triazolam Glucuronide + H2O -> 4-Hydroxytriazolam + D-glucuronate | cytosol | - | 1116072.3.1834_56.peg | -
4-Hydroxyvoriconazole Glucuronide beta-glucuronidase | 4-Hydroxyvoriconazole Glucuronide + H2O -> 4-Hydroxyvoriconazole + D-glucuronate + H+ | cytosol | - | 1116072.3.1834_56.peg | -
5-hydroxy-fluvastatin-glucuronide beta-glucuronidase | 5-hydroxy-fluvastatin-glucuronide + H2O -> 5-hydroxy-fluvastatin + D-glucuronate | cytosol | - | 1116072.3.1834_56.peg | -
5-Hydroxy-Sulfapyridine-O-Glucuronide beta-glucuronidase | 5-Hydroxy-Sulfapyridine-O-Glucuronide + H2O -> 5-Hydroxy-Sulfapyridine + D-glucuronate + H+ | cytosol | - | 1116072.3.1834_56.peg | -
6-beta-OH-gliclazide-glucuronide beta-glucuronidase | 6-beta-OH-gliclazide-glucuronide + H2O -> 6-beta-OH-gliclazide + D-glucuronate | cytosol | - | 1116072.3.1834_56.peg | -
6-hydroxy-fluvastatin-glucuronide beta-glucuronidase | 6-hydroxy-fluvastatin-glucuronide + H2O -> 6-hydroxy-fluvastatin + D-glucuronate | cytosol | - | 1116072.3.1834_56.peg | -
7-beta-OH-gliclazide beta-glucuronidase | 7-beta-OH-gliclazide-glucuronide + H2O -> 7-beta-OH-gliclazide + D-glucuronate | cytosol | - | 1116072.3.1834_56.peg | -
7-hydroxy-Efavirenz Glucuronide beta-glucuronidase | 7-hydroxy-Efavirenz Glucuronide + H2O -> 7-hydroxy-Efavirenz + D-glucuronate + H+ | cytosol | - | 1116072.3.1834_56.peg | -
8 14-Dihydroxyefavirenz Glucuronide beta-glucuronidase | 8,14-Dihydroxyefavirenz Glucuronide + H2O -> 8,14-Dihydroxyefavirenz + D-glucuronate + H+ | cytosol | - | 1116072.3.1834_56.peg | -
8-hydroxy-Efavirenz Glucuronide beta-glucuronidase | 8-hydroxy-Efavirenz Glucuronide + H2O -> 8-hydroxy-Efavirenz + D-glucuronate + H+ | cytosol | - | 1116072.3.1834_56.peg | -
5-aminosalicylic acid acetylation | 5-Aminosalicylic Acid (Mesalamine) + Acetyl-CoA -> N-Acetyl-5-Aminosalicylic Acid + CoA | cytosol | - | 1116072.3.1663_48.peg | -
Acetaminophen glucuronide beta-glucuronidase | Acetaminophen glucuronide + H2O -> acetaminophen/ paracetamol + D-glucuronate | cytosol | - | 1116072.3.1834_56.peg | -
Acetaminophen Glucuronide beta-glucuronidase | Acetaminophen Glucuronide + H2O -> acetaminophen/ paracetamol + D-glucuronate | cytosol | - | 1116072.3.1834_56.peg | -
Acetyl 4-Aminobenzoylglycine Glucuronide beta-glucuronidase | Acetyl 4-Aminobenzoylglycine Glucuronide + H2O -> Acetyl 4-Aminobenzoylglycine + D-glucuronate | cytosol | - | 1116072.3.1834_56.peg | -
Glycerone Phosphate Phosphohydrolase (Fostamatinib), periplasmatic | O2 [periplasm] + R788 (Fostamatinib) [periplasm] -> CO2 [periplasm] + H+ [cytosol] + phosphate [cytosol] + R406 [periplasm] | several | - | - | -
4-Hydroxyalprazolam Glucuronide beta-glucuronidase | 4-Hydroxyalprazolam Glucuronide + H2O -> 4-Hydroxyalprazolam + D-glucuronate | cytosol | - | 1116072.3.1834_56.peg | -
Alpha-Hydroxyalprazolam Glucuronide beta-glucuronidase | Alpha-Hydroxyalprazolam Glucuronide + H2O -> Alpha-Hydroxyalprazolam + D-glucuronate | cytosol | - | 1116072.3.1834_56.peg | -
Desmethylalfentanil Glucuronide (AM14 Glucuronide) beta-glucuronidase | Desmethylalfentanil Glucuronide (AM14 Glucuronide) + H2O -> Desmethylalfentanil (AM14) + D-glucuronate + H+ | cytosol | - | 1116072.3.1834_56.peg | -
AM1c-glucuronide (cyclosporine) beta-glucuronidase | AM1c-glucuronide (cyclosporine) + H2O -> AM1c (cyclosporine) + D-glucuronate | cytosol | - | 1116072.3.1834_56.peg | -
N-(4-Hydroxyphenyl)Propanamide Glucuronide (AM5 Glucuronide) beta-glucuronidase | N-(4-Hydroxyphenyl)Propanamide Glucuronide (AM5 Glucuronide) + H2O -> N-(4-Hydroxyphenyl)Propanamide (AM5) + D-glucuronate + H+ | cytosol | - | 1116072.3.1834_56.peg | -
Desmethylnoralfentanil Glucuronide (AM6 Glucuronide) beta-glucuronidase | Desmethylnoralfentanil Glucuronide (AM6 Glucuronide) + H2O -> Desmethylnoralfentanil (AM6) + D-glucuronate + H+ | cytosol | - | 1116072.3.1834_56.peg | -
Carboxylamiodarone Glucuronide (M19) beta-glucuronidase | Carboxylamiodarone Glucuronide (M19) + H2O -> Carboxylamiodarone (M12) + D-glucuronate + H+ | cytosol | - | 1116072.3.1834_56.peg | -
Amiodarone Glucuronide (M16) beta-glucuronidase | Amiodarone Glucuronide (M16) + H2O -> Amiodarone + D-glucuronate + H+ | cytosol | - | 1116072.3.1834_56.peg | -
Amantadine M6 Glucuronide beta-glucuronidase | Amantadine M6 Glucuronide + H2O -> Oxidation Product Of M3 M6 + D-glucuronate | cytosol | - | 1116072.3.1834_56.peg | -
4-Aminobenzoylglycine Glucuronide beta-glucuronidase | 4-Aminobenzoylglycine Glucuronide + H2O -> 4-Aminobenzoylglycine + D-glucuronate | cytosol | - | 1116072.3.1834_56.peg | -
atorvastatin-acyl-glucuronide / G2 beta-glucuronidase | atorvastatin-acyl-glucuronide / G2 -> atorvastatin-lactone + D-glucuronate | cytosol | - | 1116072.3.1834_56.peg | -
atorvastatin-ether-glucuronide -G1 beta-glucuronidase | atorvastatin-ether-glucuronide -G1 + 2 H2O -> atorvastatin-acid + 2 D-glucuronate | cytosol | - | 1116072.3.1834_56.peg | -
atorvastatin-lactone-ether-glucuronide / G3 beta-glucuronidase | atorvastatin-lactone-ether-glucuronide / G3 + H2O -> atorvastatin-lactone + D-glucuronate | cytosol | - | 1116072.3.1834_56.peg | -
Bis-(P-Hydroxy-Phenyl)-Pyridyl-2-Methane Glucuronide beta-glucuronidase | Bis-(P-Hydroxy-Phenyl)-Pyridyl-2-Methane Glucuronide + H2O -> (Bis-(P-Hydroxyphenyl)-Pyridyl-2-Methane + D-glucuronate + H+ | cytosol | - | 1116072.3.1834_56.peg | -
BILR M10 beta-glucuronidase | BILR M10 + H2O -> BILR 355 + D-glucuronate + H+ | cytosol | - | 1116072.3.1834_56.peg | -
BILR M12 beta-glucuronidase | BILR M12 + H2O -> BILR M7 + D-glucuronate + H+ | cytosol | - | 1116072.3.1834_56.peg | -
BILR M15 beta-glucuronidase | BILR M15 + H2O -> BILR M14 + D-glucuronate + H+ | cytosol | - | 1116072.3.1834_56.peg | -
BILR M16 beta-glucuronidase | BILR M16 + H2O -> BILR 355 + D-glucuronate + H+ | cytosol | - | 1116072.3.1834_56.peg | -
Bosentan Glucuronide beta-glucuronidase | Bosentan Glucuronide + H2O -> Bosentan + D-glucuronate + H+ | cytosol | - | 1116072.3.1834_56.peg | -
Benzoic Acid Glucuronide beta-glucuronidase | Benzoic Acid Glucuronide + H2O -> benzoate + D-glucuronate + H+ | cytosol | - | 1116072.3.1834_56.peg | -
Chloramphenicol Microbiota nitroreduction, periplasmatic | Chloramphenicol [periplasm] + H+ [cytosol] + NADPH [cytosol] <-> H2O [cytosol] + NADP+ [cytosol] + Nitrosochloramphenicol [periplasm] | several | - | - | -
S-carboxy ibuprofen beta-glucuronidase | S-carboxy ibuprofen glucuronide + H2O -> S-carboxy ibuprofen + D-glucuronate + H+ | cytosol | - | 1116072.3.1834_56.peg | -
Carbamazepine Glucuronide beta-glucuronidase | Carbamazepine Glucuronide + H2O -> Carbamazepine + D-glucuronate | cytosol | - | 1116072.3.1834_56.peg | -
Cytochrome Cbb3 oxidase (Ubiquinol), periplasmatic | 4 H+ [cytosol] + 0.5 O2 [cytosol] + Ubiquinol-8 [cytosol] -> H2O [cytosol] + 4 H+ [periplasm] + Ubiquinone-8 [cytosol] | several | - | - | -
CD6168 Glucuronide beta-glucuronidase | CD6168 Glucuronide + H2O -> CD6168 + D-glucuronate + 2 H+ | cytosol | - | 1116072.3.1834_56.peg | -
Chloramphenicol 3-Glucuronide beta-glucuronidase | Chloramphenicol 3-Glucuronide + H2O -> Chloramphenicol + D-glucuronate | cytosol | - | 1116072.3.1834_56.peg | -
Carboxycelecoxib Glucuronide beta-glucuronidase | Carboxycelecoxib Glucuronide + H2O -> Carboxycelecoxib + D-glucuronate + H+ | cytosol | - | 1116072.3.1834_56.peg | -
Celecoxib Glucuronide beta-glucuronidase | Celecoxib Glucuronide + H2O -> Celecoxib + D-glucuronate | cytosol | - | 1116072.3.1834_56.peg | -
Clopidogrel Acyl-Beta-D-Glucuronide beta-glucuronidase | Clopidogrel Acyl-Beta-D-Glucuronide + H2O -> Clopidogrel Carboxylic Acid + D-glucuronate | cytosol | - | 1116072.3.1834_56.peg | -
cerivastatin-M1-glucuronide beta-glucuronidase | cerivastatin-M1-glucuronide + H2O -> cerivastatin-M1 + D-glucuronate | cytosol | - | 1116072.3.1834_56.peg | -
cerivastatin-M23-glucuronide beta-glucuronidase | cerivastatin-M23-glucuronide + H2O -> cerivastatin-M23 + D-glucuronate | cytosol | - | 1116072.3.1834_56.peg | -
Clonazepam Microbiota nitroreduction, periplasmatic | Clonazepam [periplasm] + 3 H+ [cytosol] + 3 NADPH [cytosol] <-> 7-Aminoclonazepam [periplasm] + 2 H2O [cytosol] + 3 NADP+ [cytosol] | several | - | - | -
Deaminated Amiodarone Glucuronide (M14) beta-glucuronidase | Deaminated Amiodarone Glucuronide (M14) + H2O -> Deaminated Amiodarone (M5) + D-glucuronate | cytosol | - | 1116072.3.1834_56.peg | -
Diclofenac Acyl Glucuronide beta-glucuronidase | Diclofenac Acyl Glucuronide + H2O -> Diclofenac + D-glucuronate + H+ | cytosol | - | 1116072.3.1834_56.peg | -
Di-N-Desethylamiodarone Glucuronide Conjugate (DDEA_Glc) beta-glucuronidase | Di-N-Desethylamiodarone Glucuronide Conjugate (DDEA_Glc) + H2O -> Di-N-Desethylamiodarone (DDEA) + D-glucuronate | cytosol | - | 1116072.3.1834_56.peg | -
Desmethylastemozole Glucuronide beta-glucuronidase | Desmethylastemozole Glucuronide + H2O -> Desmethylastemizole + D-glucuronate | cytosol | - | 1116072.3.1834_56.peg | -
Digoxin 16-Glucuronide beta-glucuronidase | Digoxin 16-Glucuronide + H2O -> Digoxin + D-glucuronate + H+ | cytosol | - | 1116072.3.1834_56.peg | -
Deleobuvir Glucuronide beta-glucuronidase | Deleobuvir Glucuronide + H2O -> Deleobuvir + D-glucuronate + 2 H+ | cytosol | - | 1116072.3.1834_56.peg | -
Donepezil Metabolite M11 beta-glucuronidase | Donepezil Metabolite M11 + H2O -> 6-O-Desmethyldonepezil + D-glucuronate | cytosol | - | 1116072.3.1834_56.peg | -
Donepezil Metabolite M12 beta-glucuronidase | Donepezil Metabolite M12 + H2O -> 5-O-Desmethyl Donepezil + D-glucuronate | cytosol | - | 1116072.3.1834_56.peg | -
Donepezil Metabolite M13 beta-glucuronidase | Donepezil Metabolite M13 + H2O -> Donepezil Metabolite M9 + D-glucuronate | cytosol | - | 1116072.3.1834_56.peg | -
Donepezil Metabolite M14 beta-glucuronidase | Donepezil Metabolite M14 + H2O -> Donepezil Metabolite M9 + D-glucuronate | cytosol | - | 1116072.3.1834_56.peg | -
Etravarine Dihydroxylated Glucuronide beta-glucuronidase | Etravarine Dihydroxylated Glucuronide + H2O -> Etravarine Dihydroxylated (M4, M5, M6) + D-glucuronate + H+ | cytosol | - | 1116072.3.1834_56.peg | -
Dihydroxyvoriconazole Glucuronide beta-glucuronidase | Dihydroxyvoriconazole Glucuronide + H2O -> Dihydroxyvoriconazole + D-glucuronate + H+ | cytosol | - | 1116072.3.1834_56.peg | -
Dextrorphan O-Glucuronide beta-glucuronidase | Dextrorphan O-Glucuronide + H2O -> Dextrorphan + D-glucuronate + H+ | cytosol | - | 1116072.3.1834_56.peg | -
Efavirenz Glucuronide beta-glucuronidase | Efavirenz Glucuronide + H2O -> Efavirenz + D-glucuronate + H+ | cytosol | - | 1116072.3.1834_56.peg | -
Eltrombopag Glucuronide (M2) beta-glucuronidase | Eltrombopag Glucuronide (M2) + H2O -> Eltrombopag + D-glucuronate + H+ | cytosol | - | 1116072.3.1834_56.peg | -
Eltrombopag M4 (Glucuronide Conjugate) beta-glucuronidase | Eltrombopag M4 (Glucuronide Conjugate) + H2O -> D-glucuronate + H+ + Sb_Y (Intermediate Of M4) | cytosol | - | 1116072.3.1834_56.peg | -
Estradiol-17-glucuronide beta-glucuronidase | 17beta-estradiol 3-glucosiduronic acid + H2O -> Estradiol c + D-glucuronate + H+ | cytosol | - | 1116072.3.1834_56.peg | -
Estriol-16-glucuronide beta-glucuronidase | 16-Glucuronide-estriol + H2O -> Estriol c + D-glucuronate + H+ | cytosol | - | 1116072.3.1834_56.peg | -
Estrone-3-glucuronide beta-glucuronidase | estrone 3-glucosiduronic acid + H2O -> Estrone cytosol + D-glucuronate + H+ | cytosol | - | 1116072.3.1834_56.peg | -
Ezetimibe Glucuronide beta-glucuronidase | Ezetimibe Glucuronide + H2O -> Ezetimibe + D-glucuronate | cytosol | - | 1116072.3.1834_56.peg | -
Cytosine Deaminase (5-Fluorocytosine) | 5-Fluorocytosine + H2O + H+ -> 5-Fluorouracil + Ammonium | cytosol | - | 1116072.3.456.peg | -
Cytosine Deaminase (5-Fluorocytosine), periplasmatic | 5-Fluorocytosine + H2O + H+ -> 5-Fluorouracil + Ammonium | periplasm | - | - | -
fluvstatin-glucuronide beta-glucuronidase | fluvstatin-glucuronide + H2O -> fluvastatin + D-glucuronate | cytosol | - | 1116072.3.1834_56.peg | -
des-isopropyl-dihydro-fluvastatin-tetranor-glucuronide beta-glucuronidase | des-isopropyl-dihydro-fluvastatin-tetranor-glucuronide + H2O -> des-isopropyl-dihydro-fluvastatin-tetranor + D-glucuronate | cytosol | - | 1116072.3.1834_56.peg | -
Galantamine Glucuronide beta-glucuronidase | Galantamine Glucuronide + H2O -> D-glucuronate + Galantamine | cytosol | - | 1116072.3.1834_56.peg | -
Gemfibrozil 1-O-Beta-Glucuronide beta-glucuronidase | Gemfibrozil 1-O-Beta-Glucuronide + H2O -> D-glucuronate + Gemfibrozil + H+ | cytosol | - | 1116072.3.1834_56.peg | -
M3 Glucuronide beta-glucuronidase | M3 Glucuronide + H2O -> D-glucuronate + Gemfibrozil M3 (Benzoic Acid Metabolite) + H+ | cytosol | - | 1116072.3.1834_56.peg | -
M2 Glucuronide beta-glucuronidase | M2 Glucuronide + H2O -> D-glucuronate + Gemfibrozil M2 (Benzyl Alcohol Metabolite) + H+ | cytosol | - | 1116072.3.1834_56.peg | -
M1 Glucuronide beta-glucuronidase | M1 Glucuronide + H2O -> D-glucuronate + Gemfibrozil M1 (4-Ring Hydroxylated Metabolite) + H+ | cytosol | - | 1116072.3.1834_56.peg | -
glucuronide-thiomethyl-acetaminophen conjugate beta-glucuronidase | glucuronide-thiomethyl-acetaminophen conjugate + H2O -> D-glucuronate + thiomethyl-conjugate-acetaminophen | cytosol | - | 1116072.3.1834_56.peg | -
H+/K+ Gastric/Non-Gastric P-ATPase And ABC ATPase, periplasmatic | ATP [cytosol] + H2O [cytosol] + potassium [periplasm] -> ADP [cytosol] + H+ [periplasm] + potassium [cytosol] + phosphate [cytosol] | several | 3.6.3.10, 3.6.3.12 | - | -
Hesperetin 3 7-Diglucuronide beta-glucuronidase | H2O + Hesperetin 3,7-Diglucuronide -> D-glucuronate + Hesperetin 7-O-Glucuronide (Aglycone Of Hesperidin) | cytosol | - | 1116072.3.1834_56.peg | -
Hesperetin 7-O-Glucuronide (Aglycone Of Hesperidin) beta-glucuronidase | H2O + Hesperetin 7-O-Glucuronide (Aglycone Of Hesperidin) -> D-glucuronate + Hesperetin | cytosol | - | 1116072.3.1834_56.peg | -
Hesperetin 3 7-Diglucuronide beta-glucuronidase | H2O + Hesperetin 3,7-Diglucuronide -> D-glucuronate + Hesperetin 3-O-Glucuronide (Aglycone Of Hesperidin) | cytosol | - | 1116072.3.1834_56.peg | -
Hesperetin 3-O-Glucuronide (Aglycone Of Hesperidin) beta-glucuronidase | H2O + Hesperetin 3-O-Glucuronide (Aglycone Of Hesperidin) -> D-glucuronate + Hesperetin | cytosol | - | 1116072.3.1834_56.peg | -
Hesperetin 3-O-Glucuronide 7-Sulfate beta-glucuronidase | H2O + Hesperetin 3-O-Glucuronide 7-Sulfate -> D-glucuronate + H+ + Hesperetin 7-O-Sulfate | cytosol | - | 1116072.3.1834_56.peg | -
Hesperetin 7-O-Glucuronide 3-Sulfate beta-glucuronidase | H2O + Hesperetin 7-O-Glucuronide 3-Sulfate -> D-glucuronate + H+ + Hesperetin 3-O-Sulfate | cytosol | - | 1116072.3.1834_56.peg | -
ibuprofen acyl glucuronide beta-glucuronidase | H2O + ibuprofen acyl glucuronide -> D-glucuronate + H+ + ibuprofen-S | cytosol | - | 1116072.3.1834_56.peg | -
Indomethacin Glucuronide beta-glucuronidase | H2O + Indomethacin Glucuronide -> D-glucuronate + H+ + Indomethacin | cytosol | - | 1116072.3.1834_56.peg | -
Indanyl Glucuronide M1 beta-glucuronidase | H2O + Indanyl Glucuronide M1 -> D-glucuronate + H+ + Indinavir | cytosol | - | 1116072.3.1834_56.peg | -
5-aminosalicylic acid acetylation | Acetyl-CoA + Isoniazid <-> N-Acetylisoniazid + CoA | cytosol | - | 1116072.3.1663_48.peg | -
Isosorbide 5-Mononitrate 2-Beta-D-Glucuronide beta-glucuronidase | H2O + Isosorbide 5-Mononitrate 2-Beta-D-Glucuronide -> D-glucuronate + Isosorbide 5-Mononitrate | cytosol | - | 1116072.3.1834_56.peg | -
Ketoprofen Glucuronide beta-glucuronidase | H2O + Ketoprofen Glucuronide -> D-glucuronate + H+ + Ketoprofen (2-(3-Benzoylphenyl)Propionic Acid) | cytosol | - | 1116072.3.1834_56.peg | -
Losartan-N1-glucuronide beta-glucuronidase | H2O + Losartan-N1-glucuronide -> D-glucuronate + H+ + Losartan | cytosol | - | 1116072.3.1834_56.peg | -
Losartan-M4 (glucuronide derivative) beta-glucuronidase | H2O + Losartan-M4 (glucuronide derivative) -> D-glucuronate + H+ + Losartan-E3174/ losartan-M6 | cytosol | - | 1116072.3.1834_56.peg | -
Losartan-N2-glucuronide / Losartan-M7 beta-glucuronidase | H2O + Losartan-N2-glucuronide / Losartan-M7 -> D-glucuronate + H+ + Losartan | cytosol | - | 1116072.3.1834_56.peg | -
Midazolam-glucuronide beta-glucuronidase | H2O + Midazolam-Glucuronide -> D-glucuronate + H+ + Midazolam | cytosol | - | 1116072.3.1834_56.peg | -
Midazolam Glucuronide beta-glucuronidase | H2O + Midazolam Glucuronide -> D-glucuronate + Midazolam | cytosol | - | 1116072.3.1834_56.peg | -
Misonidazole Glucuronide beta-glucuronidase | H2O + Misonidazole Glucuronide -> D-glucuronate + Misonidazole | cytosol | - | 1116072.3.1834_56.peg | -
Morphine 3-Glucuronide beta-glucuronidase | H2O + Morphine 3-Glucuronide -> D-glucuronate + H+ + Morphine | cytosol | - | 1116072.3.1834_56.peg | -
Morphine 6-Glucuronide beta-glucuronidase | H2O + Morphine 6-Glucuronide -> D-glucuronate + H+ + Morphine | cytosol | - | 1116072.3.1834_56.peg | -
Metronidazole Beta-D-Glucuronide beta-glucuronidase | H2O + Metronidazole Beta-D-Glucuronide -> D-glucuronate + Metronidazole | cytosol | - | 1116072.3.1834_56.peg | -
Nisoldipine (M5) Glucuronide beta-glucuronidase | H2O + Nisoldipine (M5) Glucuronide -> D-glucuronate + H+ + Nisoldipine (M5) | cytosol | - | 1116072.3.1834_56.peg | -
Norverapamil Glucuronide beta-glucuronidase | H2O + H+ + Norverapamil Glucuronide -> D-glucuronate + Norverapamil | cytosol | - | 1116072.3.1834_56.peg | -
beta-glucuronidase reaction product export Norverapamil, periplasmatic | Norverapamil [cytosol] -> Norverapamil [periplasm] | several | - | - | -
Nitrazepam Microbiota nitroreduction, periplasmatic | 3 H+ [periplasm] + 3 NADPH [cytosol] + Nitrazepam, Benzalin, Neozepam [periplasm] <-> 7-Amino Nitrozepam [periplasm] + 2 H2O [periplasm] + 3 NADP+ [cytosol] | several | - | - | -
N-Hydroxylated Phenacetin Glucuronide beta-glucuronidase | N-Hydroxylated Phenacetin Glucuronide + H2O -> N-Hydroxylated Phenacetin + D-glucuronate | cytosol | - | 1116072.3.1834_56.peg | -
O-Desmethylepigalantamine Glucuronide beta-glucuronidase | H2O + O-Desmethylepigalantamine Glucuronide -> D-glucuronate + O-Desmethylepigalantamine | cytosol | - | 1116072.3.1834_56.peg | -
O-Desmethylgalantamine Glucuronide beta-glucuronidase | H2O + O-Desmethylgalantamine Glucuronide -> D-glucuronate + O-Desmethylgalantamine | cytosol | - | 1116072.3.1834_56.peg | -
Etravarine Monohydroxylated Glucuronide (M7) beta-glucuronidase | H2O + Etravarine Monohydroxylated Glucuronide (M7) -> D-glucuronate + H+ + Etravarine Monohydroxylated (M1, M2, M3) | cytosol | - | 1116072.3.1834_56.peg | -
Phenobarbital O-Glucuronide beta-glucuronidase | H2O + Phenobarbital O-Glucuronide -> D-glucuronate + P-Hydroxyphenobarbital | cytosol | - | 1116072.3.1834_56.peg | -
3-(3-Hydroxyphenyl)Propionate Glucuronide beta-glucuronidase | H2O + 3-(3-Hydroxyphenyl)Propionate Glucuronide -> D-glucuronate + p-hydroxyphenylpropionic acid | cytosol | - | 1116072.3.1834_56.peg | -
Phenacetin Glucuronide beta-glucuronidase | H2O + Phenacetin Glucuronide -> N-Hydroxylated Phenacetin + D-glucuronate | cytosol | - | 1116072.3.1834_56.peg | -
Probenecid Acyl Beta-D-Glucuronide beta-glucuronidase | H2O + Probenecid Acyl Beta-D-Glucuronide -> D-glucuronate + H+ + Probenecid | cytosol | - | 1116072.3.1834_56.peg | -
Prontosil Glucuronide beta-glucuronidase | H2O + Prontosil Glucuronide -> D-glucuronate + Prontosil | cytosol | - | 1116072.3.1834_56.peg | -
Propranolol Glucuronide beta-glucuronidase | H2O + Propranolol Glucuronide -> D-glucuronate + Propranolol | cytosol | - | 1116072.3.1834_56.peg | -
Paroxetine Mii Glucuronide beta-glucuronidase | H2O + Paroxetine Mii Glucuronide -> D-glucuronate + H+ + Paroxetine Mii | cytosol | - | 1116072.3.1834_56.peg | -
Paroxetine Mi Glucuronide beta-glucuronidase | H2O + Paroxetine Mi Glucuronide -> D-glucuronate + H+ + Paroxetine Mi | cytosol | - | 1116072.3.1834_56.peg | -
pitavastatin-glucuronide beta-glucuronidase | 2 H2O + pitavastatin-glucuronide -> 2 D-glucuronate + 2 H+ + pitavastatin | cytosol | - | 1116072.3.1834_56.peg | -
pravastatin glucuronide beta-glucuronidase | H2O + pravastatin glucuronide -> D-glucuronate + pravastatin | cytosol | - | 1116072.3.1834_56.peg | -
Lactam N-Glucuronide Of R406 beta-glucuronidase | H2O + Lactam N-Glucuronide Of R406 -> D-glucuronate + H+ + R406 | cytosol | - | 1116072.3.1834_56.peg | -
Glucuronide R529 beta-glucuronidase | H2O + Glucuronide R529 -> D-glucuronate + H+ + R529 | cytosol | - | 1116072.3.1834_56.peg | -
Regorafenib-glucuronide beta-glucuronidase | H2O + regorafenib-N-ß-glucuronide -> D-glucuronate + H+ + Regorafenib | cytosol | - | 1116072.3.1834_56.peg | -
Repaglinide Acyl-Beta-D-Glucuronide beta-glucuronidase | H2O + Repaglinide Acyl-Beta-D-Glucuronide -> D-glucuronate + H+ + Repaglinide | cytosol | - | 1116072.3.1834_56.peg | -
SKF 104557 Carbamyl Glucuronide beta-glucuronidase | H2O + SKF 104557 Carbamyl Glucuronide -> CO2 + D-glucuronate + H+ + SKF 104557 (N-Despropyl Ropinirole) | cytosol | - | 1116072.3.1834_56.peg | -
SKF 96990 Glucuronide beta-glucuronidase | H2O + SKF 96990 Glucuronide -> D-glucuronate + SKF 96990 | cytosol | - | 1116072.3.1834_56.peg | -
SKF 89124 Glucuronide beta-glucuronidase | H2O + SKF 89124 Glucuronide -> D-glucuronate + Hydroxy Ropinirole | cytosol | - | 1116072.3.1834_56.peg | -
rosuvastatin-glucuronide beta-glucuronidase | 2 H2O + rosuvastatin-glucuronide -> 2 D-glucuronate + 2 H+ + rosuvastatin | cytosol | - | 1116072.3.1834_56.peg | -
R-6-Hydroxywarfarin Glucuronate beta-glucuronidase | R-6-Hydroxywarfarin Glucuronate + H2O -> R-6-Hydroxywarfarin + D-glucuronate + 2 H+ | cytosol | - | 1116072.3.1834_56.peg | -
R-7-Hydroxy Warfarin Glucuronate beta-glucuronidase | R-7-Hydroxy Warfarin Glucuronate + H2O -> R-7-Hydroxywarfarin + D-glucuronate + 2 H+ | cytosol | - | 1116072.3.1834_56.peg | -
R-8-Hydroxywarfarin Glucuronate beta-glucuronidase | R-8-Hydroxywarfarin Glucuronate + H2O -> R-8-Hydroxywarfarin + D-glucuronate + 2 H+ | cytosol | - | 1116072.3.1834_56.peg | -
SCH 488128 beta-glucuronidase | H2O + SCH 488128 -> Ezetimibe + D-glucuronate | cytosol | - | 1116072.3.1834_56.peg | -
SCH 57871 Glucuronide beta-glucuronidase | H2O + SCH 57871 Glucuronide -> D-glucuronate + SCH 57871 | cytosol | - | 1116072.3.1834_56.peg | -
Selenate reductase (2-demethylmenaquinone), periplasmatic | 2-Demethylmenaquinol 8 [cytosol] + selenate [periplasm] -> 2-Demethylmenaquinone 8 [cytosol] + H2O [periplasm] + selenite [periplasm] | several | - | - | -
Selenate reductase (Menaquinol), periplasmatic | Menaquinol 8 [cytosol] + selenate [periplasm] -> H2O [periplasm] + Menaquinone 8 [cytosol] + selenite [periplasm] | several | - | - | -
Nw 1689 Acyl Glucuronide beta-glucuronidase | H2O + Nw 1689 Acyl Glucuronide -> D-glucuronate + H+ + Nw 1689 (N-Dealkylated Safinamide) | cytosol | - | 1116072.3.1834_56.peg | -
Sulfathiazole Glucuronide beta-glucuronidase | H2O + Sulfathiazole Glucuronide -> D-glucuronate + Sulfathiazole | cytosol | - | 1116072.3.1834_56.peg | -
simvastatin-acyl-glucuronide beta-glucuronidase | H2O + simvastatin-acyl-glucuronide -> D-glucuronate + H+ + simvastatin dihydroxy acid form | cytosol | - | 1116072.3.1834_56.peg | -
2-Sulfamoylacetylphenol Glucuronide beta-glucuronidase | H2O + 2-Sulfamoylacetylphenol Glucuronide -> D-glucuronate + H+ + 2-Sulfamoylacetylphenol | cytosol | - | 1116072.3.1834_56.peg | -
SN38 glucuronide beta-glucuronidase | H2O + SN38 glucuronide -> D-glucuronate + H+ + SN-38 | cytosol | - | 1116072.3.1834_56.peg | -
Sulfinpyrazone Glucuronide beta-glucuronidase | H2O + Sulfinpyrazone Glucuronide -> D-glucuronate + Sulfinpyrazone | cytosol | - | 1116072.3.1834_56.peg | -
Sulfinpyrazone Sulfone Glucuronide beta-glucuronidase | H2O + Sulfinpyrazone Sulfone Glucuronide -> D-glucuronate + Sulfinpyrazone Sulfone | cytosol | - | 1116072.3.1834_56.peg | -
Sitagliptin M3 (Ether Glucuronide Conjugate Of A Hydroxylated Derivative) beta-glucuronidase | H2O + Sitagliptin M3 (Ether Glucuronide Conjugate Of A Hydroxylated Derivative) -> D-glucuronate + Sitagliptin | cytosol | - | 1116072.3.1834_56.peg | -
Sitagliptin M4 (N-Carbomyl Glucuronide Conjugate) beta-glucuronidase | H2O + H+ + Sitagliptin M4 (N-Carbomyl Glucuronide Conjugate) -> CO2 + D-glucuronate + Sitagliptin | cytosol | - | 1116072.3.1834_56.peg | -
S-4-Hydroxywarfarin Glucuronate beta-glucuronidase | S-4-Hydroxywarfarin Glucuronate + H2O -> S-4-Hydroxywarfarin + D-glucuronate + 2 H+ | cytosol | - | 1116072.3.1834_56.peg | -
S-6-Hydroxywarfarin Glucuronate beta-glucuronidase | S-6-Hydroxywarfarin Glucuronate + H2O -> S-6-Hydroxywarfarin + D-glucuronate + 2 H+ | cytosol | - | 1116072.3.1834_56.peg | -
N-(2-Methyl-3-Chlorophenyl)-Anthranilic Acid beta-glucuronidase | H2O + N-(2-Methyl-3-Chlorophenyl)-Anthranilic Acid -> D-glucuronate + H+ + Tolfenamic Acid | cytosol | - | 1116072.3.1834_56.peg | -
Troglitazone Glucuronide beta-glucuronidase | H2O + Troglitazone Glucuronide -> D-glucuronate + Troglitazone | cytosol | - | 1116072.3.1834_56.peg | -
NAD(P) transhydrogenase, periplasmatic | 2 H+ [periplasm] + NADH [cytosol] + NADP+ [cytosol] -> 2 H+ [cytosol] + NAD+ [cytosol] + NADPH [cytosol] | several | 1.6.1.1 | - | -
N-(2-Hydroxymethyl-3-Chlorophenyl)-Anthranilic Acid beta-glucuronidase | H2O + N-(2-Hydroxymethyl-3-Chlorophenyl)-Anthranilic Acid -> D-glucuronate + H+ + Tolfenamic Acid 2 | cytosol | - | 1116072.3.1834_56.peg | -
N-(2-Hydroxymethyl-3-Chloro-4-Hydroxyphenyl)-Anthranilic Acid beta-glucuronidase | H2O + N-(2-Hydroxymethyl-3-Chloro-4-Hydroxyphenyl)-Anthranilic Acid -> D-glucuronate + H+ + Tolfenamic Acid 2A | cytosol | - | 1116072.3.1834_56.peg | -
N-(2-Formyl-3-Chlorophenyl) Anthranilic Acid beta-glucuronidase | H2O + N-(2-Formyl-3-Chlorophenyl) Anthranilic Acid -> D-glucuronate + H+ + Tolfenamic Acid 3 | cytosol | - | 1116072.3.1834_56.peg | -
Tolfenamic Acid M4A beta-glucuronidase | H2O + Tolfenamic Acid M4A -> D-glucuronate + H+ + Tolfenamic Acid 1A | cytosol | - | 1116072.3.1834_56.peg | -
N-(2-Methyl-3- Chloro-4-Hydroxyphenyl)-Anthranilic Acid beta-glucuronidase | H2O + N-(2-Methyl-3- Chloro-4-Hydroxyphenyl)-Anthranilic Acid -> D-glucuronate + H+ + Tolfenamic Acid 1A | cytosol | - | 1116072.3.1834_56.peg | -
Tolfenamic Acid M5A beta-glucuronidase | H2O + Tolfenamic Acid M5A -> D-glucuronate + Tolfenamic Acid 1B | cytosol | - | 1116072.3.1834_56.peg | -
Tolfenamic Acid M5B beta-glucuronidase | H2O + Tolfenamic Acid M5B -> D-glucuronate + N-(2-Methyl-3-Chloro-5-Hydroxyphenyl)-Anthranilic Acid | cytosol | - | 1116072.3.1834_56.peg | -
N-(2-Methyl-3-Chloro-5-Hydroxyphenyl)-Anthranilic Acid beta-glucuronidase | H2O + N-(2-Methyl-3-Chloro-5-Hydroxyphenyl)-Anthranilic Acid -> D-glucuronate + H+ + Tolfenamic Acid 1B | cytosol | - | 1116072.3.1834_56.peg | -
N-(2-Carboxy-3-Chlorophenyl)-Anthranilic Acid beta-glucuronidase | H2O + N-(2-Carboxy-3-Chlorophenyl)-Anthranilic Acid -> D-glucuronate + H+ + Tolfenamic Acid 4 | cytosol | - | 1116072.3.1834_56.peg | -
N-(2-Methyl-3-Chloro-4-Metoxyphenyl)-Anthranilic Acid beta-glucuronidase | H2O + N-(2-Methyl-3-Chloro-4-Metoxyphenyl)-Anthranilic Acid -> D-glucuronate + H+ + Tolfenamic Acid 1X | cytosol | - | 1116072.3.1834_56.peg | -
Telmisartan Glucuronide beta-glucuronidase | H2O + Telmisartan Glucuronide -> D-glucuronate + H+ + Telmisartan | cytosol | - | 1116072.3.1834_56.peg | -
Tolcapone N-Acetyl Amino Glucuronide beta-glucuronidase | H2O + Tolcapone N-Acetyl Amino Glucuronide -> D-glucuronate + Tolcapone N-Acetyl Amino Metabolite | cytosol | - | 1116072.3.1834_56.peg | -
Tolcapone Amine Glucuronide beta-glucuronidase | H2O + Tolcapone Amine Glucuronide -> D-glucuronate + Tolcapone Amine Derivative | cytosol | - | 1116072.3.1834_56.peg | -
Tolcapone 3-Beta-D-Glucuronide beta-glucuronidase | H2O + Tolcapone 3-Beta-D-Glucuronide -> D-glucuronate + Tolcapone | cytosol | - | 1116072.3.1834_56.peg | -
Tempol 1-O-Glucuronide And 4-O-Glucoside beta-glucuronidase | H2O + Tempol 1-O-Glucuronide And 4-O-Glucoside -> D-glucuronate + H+ + Tempol 4-O-Glucoside | cytosol | - | 1116072.3.1834_56.peg | -
Tempol 4-O-Glucuronide beta-glucuronidase | H2O + Tempol 4-O-Glucuronide -> D-glucuronate + H+ + Tempol Hydroxylamine | cytosol | - | 1116072.3.1834_56.peg | -
thiomethyl-sulphoxide-acetaminophen-glucuronide beta-glucuronidase | H2O + thiomethyl-sulphoxide-acetaminophen-glucuronide -> D-glucuronate + thiomethyl-sulphoxide-conjugate-acetaminophen | cytosol | - | 1116072.3.1834_56.peg | -
Eltrombopag M3 (Glucuronide Conjugate) beta-glucuronidase | 2 S-Adenosyl-L-homocysteine + Eltrombopag M3 (Glucuronide Conjugate) + 4 H+ + 2 NADH -> 2 S-Adenosyl-L-methionine + D-glucuronate + 2 NAD+ + Sb-611855 (Intermediate Of M3) | cytosol | - | 1116072.3.1834_56.peg | -
glucuronide-conjugate of 3-methoxy-acetaminophen beta-glucuronidase | S-Adenosyl-L-methionine + glucuronide-conjugate of 3-methoxy-acetaminophen + H2O -> 3-methoxy-acetaminophen + S-Adenosyl-L-homocysteine + D-glucuronate + H+ | cytosol | - | 1116072.3.1834_56.peg | -

Genes: 1116072.3.1834_56.peg, 1116072.3.1663_48.peg, 1116072.3.456.peg

Subsystem: Drug metabolism